A KEGG organism pathway
Organism: Actinoplanes sp. OR16 (Prokaryotes > Bacteria > Actinomycetota > Actinoplanes)
Projected from a reference pathway through KEGG orthologs, so not all of it need apply to this organism.
Only part of this genome's gene assignments is listed here.

[Reaction sequence 1]
Step 1: L-Glutamate => N-Acetyl-L-glutamate. Acetyl-CoA + L-Glutamate <=> CoA + N-Acetyl-L-glutamate (R00259, EC 2.3.1.1). Catalysed by amino-acid N-acetyltransferase: ACTI_28440; glutamate N-acetyltransferase / amino-acid N-acetyltransferase: argJ (ACTI_01750); N-acetylglutamate synthase: ACTI_13730.
Step 2: N-Acetyl-L-glutamate => N-Acetyl-L-glutamate 5-phosphate. ATP + N-Acetyl-L-glutamate <=> ADP + N-Acetyl-L-glutamate 5-phosphate (R02649, EC 2.7.2.8). Catalysed by acetylglutamate kinase: argB (ACTI_01740).
Step 3: N-Acetyl-L-glutamate 5-phosphate => N-Acetyl-L-glutamate 5-semialdehyde. N-Acetyl-L-glutamate 5-semialdehyde + Orthophosphate + NADP+ <=> N-Acetyl-L-glutamate 5-phosphate + NADPH + H+ (R03443, EC 1.2.1.38). Catalysed by N-acetyl-gamma-glutamyl-phosphate reductase: argC (ACTI_01760).
Step 4: N-Acetyl-L-glutamate 5-semialdehyde => N-Acetylornithine. N-Acetylornithine + 2-Oxoglutarate <=> N-Acetyl-L-glutamate 5-semialdehyde + L-Glutamate (R02283, EC 2.6.1.11). Catalysed by acetylornithine/N-succinyldiaminopimelate aminotransferase: argD (ACTI_01730).
Step 5: N-Acetylornithine => L-Ornithine. N-Acetylornithine + H2O <=> Acetate + L-Ornithine (R00669, EC 3.5.1.16). Catalysed by acetylornithine deacetylase: ACTI_58560. Alternatively: N-Acetylornithine + L-Glutamate <=> L-Ornithine + N-Acetyl-L-glutamate (R02282, EC 2.3.1.35). Catalysed by glutamate N-acetyltransferase / amino-acid N-acetyltransferase: argJ.

[Reaction sequence 2 (genes listed for only part of it)]
Step 1: Ammonia => L-Glutamine. ATP + L-Glutamate + Ammonia <=> ADP + Orthophosphate + L-Glutamine (R00253, EC 6.3.1.2). Catalysed by glutamine synthetase: glnA4-1 (ACTI_09990), glnA2 (ACTI_34510), glnA (ACTI_34670), ACTI_55590.
Step 2: L-Glutamine => Carbamoyl phosphate. 2 ATP + L-Glutamine + HCO3- + H2O <=> 2 ADP + Orthophosphate + L-Glutamate + Carbamoyl phosphate (R00575, EC 6.3.5.5). Catalysed by carbamoyl-phosphate synthase large subunit: carB (ACTI_02330); carbamoyl-phosphate synthase small subunit: carA (ACTI_02340).
Step 3: Carbamoyl phosphate => L-Citrulline. Carbamoyl phosphate + L-Ornithine <=> Orthophosphate + L-Citrulline (R01398, EC 2.1.3.3). Catalysed by ornithine carbamoyltransferase: argF (ACTI_01720), arcB (ACTI_74380).
Step 4: L-Citrulline => N-(L-Arginino)succinate. ATP + L-Citrulline + L-Aspartate <=> AMP + Diphosphate + N-(L-Arginino)succinate (R01954, EC 6.3.4.5). Catalysed by argininosuccinate synthase: argG (ACTI_01690).
Step 5: N-(L-Arginino)succinate => L-Arginine. N-(L-Arginino)succinate <=> Fumarate + L-Arginine (R01086, EC 4.3.2.1). Catalysed by argininosuccinate lyase: argH_1 (ACTI_01670), argH_2 (ACTI_45360).
Step 6: L-Arginine => CO2 + Ammonia. Reaction R13308.

[Further reactions]
  N-Acetyl-L-citrulline => L-Citrulline. N-Acetyl-L-citrulline + H2O <=> Acetate + L-Citrulline (R09107, EC 3.5.1.16). Catalysed by acetylornithine deacetylase: ACTI_58560.
  L-Arginine => L-Ornithine + Urea. L-Arginine + H2O <=> L-Ornithine + Urea (R00551, EC 3.5.3.1). Catalysed by arginase: ACTI_61520.
  L-Glutamate <=> Ammonia. L-Glutamate + NAD+ + H2O <=> 2-Oxoglutarate + Ammonia + NADH + H+ (R00243, EC 1.4.1.2). Catalysed by glutamate dehydrogenase: ACTI_11740.
  Ammonia <=> Carbamoyl phosphate. ATP + Ammonia + HCO3- <=> ADP + Carbamoyl phosphate + H2O (R00150, EC 2.7.2.2). Catalysed by carbamate kinase: ACTI_74400.
  L-Arginine <=> L-Citrulline. L-Arginine + H2O <=> L-Citrulline + Ammonia (R00552, EC 3.5.3.6). Catalysed by arginine deiminase: arcA_1 (ACTI_20510), arcA_2 (ACTI_39830), arcA_3 (ACTI_42780), arcA_4 (ACTI_74390).
  L-Arginine <=> L-Citrulline. 2 L-Arginine + 3 Reduced flavodoxin + 4 Oxygen <=> 2 L-Citrulline + 2 Nitric oxide + 3 Oxidized flavodoxin + 4 H2O (R11711, EC 1.14.14.47). Catalysed by nitric-oxide synthase, bacterial: nos (ACTI_12300).
  L-Glutamine => Ammonia. L-Glutamine + H2O <=> L-Glutamate + Ammonia (R00256, EC 3.5.1.2, 6.3.5.5). Catalysed by carbamoyl-phosphate synthase large subunit: carB; carbamoyl-phosphate synthase small subunit: carA; phosphoribosylformylglycinamidine synthase subunit PurQ / glutaminase: purL_1 (ACTI_22570).
  Urea => Ammonia + HCO3-. Urea + 2 H2O <=> HCO3- + 2 Ammonia (R13420, EC 3.5.1.5). Catalysed by urease subunit alpha: ureC (ACTI_02810); urease subunit beta: ACTI_02800; urease subunit gamma: ureA (ACTI_02790).
  2-Oxoglutarate => L-Glutamate. L-Aspartate + 2-Oxoglutarate <=> Oxaloacetate + L-Glutamate (R00355, EC 2.6.1.1). Catalysed by aspartate aminotransferase: tatA (ACTI_57410).

The pathway described above: Arginine biosynthesis - Actinoplanes sp. OR16
KEGG pathway acte00220
Class: Metabolism > Amino acid metabolism

[Modules complete in this genome]
  Ornithine biosynthesis, glutamate => ornithine (M00028)
  Arginine biosynthesis, ornithine => arginine (M00844)
  Ornithine-ammonia cycle (M00978)
